Path2Models BMID000000141078: Pentose and glucuronate interconversions
Organism: Sanguibacter keddieii (strain ATCC 51767 / DSM 10542 / NCFB 3025 / ST-74)
16 reactions and 20 genes.
The model assigns no subsystems; reactions are grouped by the KEGG pathway of their KEGG reaction, so a group may be only a fragment of its pathway. Arrows are two-way because the pipeline did not curate directions.

1. D-Ribulose-5-phosphate 3-epimerase (MNXR4653_i), EC 5.1.3.1
   D-xylulose 5-phosphate(2-) <-> D-ribulose 5-phosphate(2-)  (intracellular)
   Genes: Sked_18110 or MetaCyc_GHD3_1808_MONOMER

2. ATP:D-ribulose 5-phosphotransferase (MNXR35612_i), EC 2.7.1.16, 2.7.1.47
   H(+) + D-ribulose 5-phosphate(2-) + ADP <-> ATP + D-Ribulose  (intracellular)
   Genes: Sked_06940

3. L-Arabinose aldose-ketose-isomerase (MNXR765_i), EC 5.3.1.4
   L-arabinopyranose <-> L-Ribulose  (intracellular)
   Genes: Sked_06960

4. ATP:L-ribulose 5-phosphotransferase (MNXR4587_i), EC 2.7.1.16
   H(+) + ADP + L-ribulose 5-phosphate(2-) <-> L-Ribulose + ATP  (intracellular)
   Genes: Sked_06940

5. L-ribulose-5-phosphate 4-epimerase (MNXR4588_i), EC 5.1.3.4
   D-xylulose 5-phosphate(2-) <-> L-ribulose 5-phosphate(2-)  (intracellular)
   Genes: Sked_06950 or MetaCyc_GHD3_693_MONOMER

6. ATP:D-xylulose 5-phosphotransferase (MNXR35620_i), EC 2.7.1.17
   H(+) + D-xylulose 5-phosphate(2-) + ADP <-> ATP + D-Xylulose  (intracellular)
   Genes: Sked_06200

7. D-xylose aldose-ketose-isomerase (MNXR32596_i), EC 5.3.1.5
   D-xylose <-> D-Xylulose  (intracellular)
   Genes: Sked_06190

8. UTP:alpha-D-glucose-1-phosphate uridylyltransferase (MNXR37123_i), EC 2.7.7.9
   H(+) + diphosphate(3-) + UDP-D-glucose(2-) <-> H(+) + UTP (3-) + alpha-D-glucose 1-phosphate(2-)  (intracellular)
   Genes: Sked_19820 or MetaCyc_GHD3_1978_MONOMER

9. D-glucuronate aldose-ketose-isomerase (MNXR2849_i), EC 5.3.1.12
   D-glucopyranuronate <-> D-fructuronate  (intracellular)
   Genes: Sked_05310

10. D-Mannonate:NAD+ 5-oxidoreductase (MNXR3421_i), EC 1.1.1.57
   H(+) + NADH(2-) + D-fructuronate <-> D-mannonate + NAD(+)  (intracellular)
   Genes: Sked_05330

11. D-mannonate hydro-lyase (MNXR3617_i), EC 4.2.1.8
   H2O + 2-dehydro-3-deoxy-D-gluconate <-> D-mannonate  (intracellular)
   Genes: Sked_34220 or MetaCyc_GHD3_241_MONOMER or MetaCyc_GHD3_372_MONOMER or MetaCyc_GHD3_3416_MONOMER

12. UDP-glucose:NAD+ 6-oxidoreductase (MNXR24865_i), EC 1.1.1.22
   H2O + UDP-D-glucose(2-) + 2 NAD(+) <-> 3 H(+) + 2 NADH(2-) + UDP-alpha-D-glucuronate(3-)  (intracellular)
   Genes: Sked_28520

13. D-Galacturonate aldose-ketose-isomerase (MNXR55612_i), EC 5.3.1.12
   D-Tagaturonate <-> alpha-D-galacturonate  (intracellular)
   Genes: Sked_05310

14. ATP:L-xylulose 1-phosphotransferase (MNXR59298_i), EC 2.7.1.5
   ATP + L-Xylulose <-> ADP + L-Xylulose 1-phosphate  (intracellular)
   Genes: Sked_05830

15. 2,5-dioxopentanoate:NADP+ 5-oxidoreductase (MNXR5727_i), EC 1.2.1.-, 1.2.1.26, 1.2.1.3
   H2O + NADP(+) + 2,5-dioxopentanoate <-> 2 H(+) + 2-oxoglutarate + NADPH  (intracellular)
   Genes: Sked_13410

16. D-altronate hydro-lyase (2-dehydro-3-deoxy-D-gluconate-forming) (MNXR686_i), EC 4.2.1.7
   H2O + 2-dehydro-3-deoxy-D-gluconate <-> D-altronate  (intracellular)
   Genes: MetaCyc_GHD3_525_MONOMER

Genes: Sked_18110, MetaCyc_GHD3_1808_MONOMER, Sked_06960, Sked_06940, Sked_06950, MetaCyc_GHD3_693_MONOMER, Sked_06200, Sked_06190, Sked_19820, MetaCyc_GHD3_1978_MONOMER, Sked_28520, Sked_05310, Sked_05330, Sked_34220, MetaCyc_GHD3_241_MONOMER, MetaCyc_GHD3_372_MONOMER, MetaCyc_GHD3_3416_MONOMER, Sked_05830, Sked_13410, MetaCyc_GHD3_525_MONOMER